# Cardiolipin Biosynthesis CL(18:0/18:2(9Z,12Z)/22:5(4Z,7Z,10Z,13Z,16Z)/18:0) (SMP0069688, PW070702)

Organism: Mus musculus
Category: Metabolite Pathway / Metabolic
Propagated by homology from SMP0028233

## Description
Cardiolipin (CL) is an important component of the inner mitochondrial membrane where it constitutes about 20% of the total lipid composition. It is essential for the optimal function of numerous enzymes that are involved in mitochondrial energy metabolism (Wikipedia). Cardiolipin biosynthesis occurs mainly in the mitochondria, but there also exists an alternative synthesis route for CDP-diacylglycerol that takes place in the endoplasmic reticulum. This second route may supplement this pathway. All membrane-localized enzymes are coloured dark green in the image. First, dihydroxyacetone phosphate (or glycerone phosphate) from glycolysis is used by the cytosolic enzyme glycerol-3-phosphate dehydrogenase [NAD(+)] to synthesize sn-glycerol 3-phosphate. Second, the mitochondrial outer membrane enzyme glycerol-3-phosphate acyltransferase esterifies an acyl-group to the sn-1 position of sn-glycerol 3-phosphate to form 1-acyl-sn-glycerol 3-phosphate (lysophosphatidic acid or LPA). Third, the enzyme 1-acyl-sn-glycerol-3-phosphate acyltransferase converts LPA into phosphatidic acid (PA or 1,2-diacyl-sn-glycerol 3-phosphate) by esterifying an acyl-group to the sn-2 position of the glycerol backbone. PA is then transferred to the inner mitochondrial membrane to continue cardiolipin synthesis. Fourth, magnesium-dependent phosphatidate cytidylyltransferase catalyzes the conversion of PA into CDP-diacylglycerol. Fifth, CDP-diacylglycerol--glycerol-3-phosphate 3-phosphatidyltransferase synthesizes phosphatidylglycerophosphate (PGP). Sixth, phosphatidylglycerophosphatase and protein-tyrosine phosphatase dephosphorylates PGP to form phosphatidylglycerol (PG). Last, cardiolipin synthase catalyzes the synthesis of cardiolipin by transferring a phosphatidyl group from a second CDP-diacylglycerol to PG. It requires a divalent metal cation cofactor.

## Proteins
Glycerol-3-phosphate acyltransferase 1, mitochondrial (Gpam, Q61586); Phosphatidylglycerophosphatase and protein-tyrosine phosphatase 1 (Ptpmt1, Q66GT5); CDP-diacylglycerol--glycerol-3-phosphate 3-phosphatidyltransferase, mitochondrial (Pgs1, Q8BHF7); Phosphatidate cytidylyltransferase 2 (Cds2, Q99L43); 1-acyl-sn-glycerol-3-phosphate acyltransferase epsilon (Agpat5, Q9D1E8); Cardiolipin synthase (CMP-forming) (Crls1, Q80ZM8); Glycerol-3-phosphate dehydrogenase [NAD(+)], cytoplasmic (Gpd1, P13707)

## Metabolites
CDP-DG(18:0/18:2(9Z,12Z)); CDP-DG(22:5(4Z,7Z,10Z,13Z,16Z)/18:0); CL(18:0/18:2(9Z,12Z)/22:5(4Z,7Z,10Z,13Z,16Z)/18:0); Coenzyme A; Cytidine monophosphate; Cytidine triphosphate; Dihydroxyacetone phosphate; Glycerol 3-phosphate; Hydrogen Ion; LPA(18:0/0:0); Linoleoyl-CoA; NAD; NADH; PA(18:0/18:2(9Z,12Z)); PG(18:0/18:2(9Z,12Z)); PGP(18:0/18:2(9Z,12Z)); Phosphate; Pyrophosphate; Stearoyl-CoA; Water

## Reactions
1. NADH + Dihydroxyacetone phosphate + Hydrogen Ion => NAD + Glycerol 3-phosphate; catalysed by Glycerol-3-phosphate dehydrogenase [NAD(+)], cytoplasmic (Gpd1)
2. Stearoyl-CoA + Glycerol 3-phosphate => Coenzyme A + LPA(18:0/0:0); catalysed by Glycerol-3-phosphate acyltransferase 1, mitochondrial (Gpam)
3. Linoleoyl-CoA + LPA(18:0/0:0) => Coenzyme A + PA(18:0/18:2(9Z,12Z)); catalysed by 1-acyl-sn-glycerol-3-phosphate acyltransferase epsilon (Agpat5)
4. Transport: PA(18:0/18:2(9Z,12Z)) [Mitochondrial Outer Membrane] => PA(18:0/18:2(9Z,12Z)) [Mitochondrial Inner Membrane]
5. Cytidine triphosphate + PA(18:0/18:2(9Z,12Z)) => CDP-DG(18:0/18:2(9Z,12Z)) + Pyrophosphate; catalysed by Phosphatidate cytidylyltransferase 2 (Cds2); EC 2.7.7.41
6. CDP-DG(18:0/18:2(9Z,12Z)) + Glycerol 3-phosphate => Cytidine monophosphate + PGP(18:0/18:2(9Z,12Z)); catalysed by CDP-diacylglycerol--glycerol-3-phosphate 3-phosphatidyltransferase, mitochondrial (Pgs1); EC 2.7.8.5
7. Water + PGP(18:0/18:2(9Z,12Z)) => PG(18:0/18:2(9Z,12Z)) + Phosphate; catalysed by Phosphatidylglycerophosphatase and protein-tyrosine phosphatase 1 (Ptpmt1)
8. CDP-DG(22:5(4Z,7Z,10Z,13Z,16Z)/18:0) + PG(18:0/18:2(9Z,12Z)) => Cytidine monophosphate + CL(18:0/18:2(9Z,12Z)/22:5(4Z,7Z,10Z,13Z,16Z)/18:0); catalysed by Cardiolipin synthase (CMP-forming) (Crls1)

## Linked pathways
Glycolysis via Dihydroxyacetone phosphate

## References
PMID 22409430